One subsystem of AGORA2 Streptococcus mutans ST6, a genome-scale metabolic model of Streptococcus mutans ST6, version 2.01: 9 reactions and 15 genes.

reaction | equation | compartment | EC | gene rule | PMID
2-Hydroxybutyrate:NAD+ Oxidoreductase | 2-Hydroxybutyrate + NAD+ <=> 2-Oxobutanoate + H+ + NADH | cytosol | 1.1.1.27 | SMU85_RS07370 or I6L88_RS03870 | -
2-Oxobutanoate formate lyase | 2-Oxobutanoate + CoA => Formate + Propanoyl-CoA | cytosol | 2.3.1.54 | SMU85_RS08740 or SMU85_RS01515 | -
Phosphate acetyltransferase | phosphate + Propanoyl-CoA => CoA + Propanoyl phosphate | cytosol | 2.3.1.8 | SMU85_RS02005 or WP_002265025.1 | -
Propionate kinase | ADP + Propanoyl phosphate <=> ATP + Propionate | cytosol | 2.7.2.1 | WP_002298081.1 or SMU85_RS04520 or SMU85_RS00965 | -
S 2 Methyl 3 oxopropanoyl CoA pyruvate carboxyltransferase | (S)-methylmalonyl-CoA(5-) + Pyruvate <=> Oxaloacetate + Propanoyl-CoA | cytosol | - | WP_002266246.1 or SMU85_RS06915 | -
Malonyl CoA pyruvate carboxytransferase | Malonyl-CoA + Pyruvate <=> Acetyl-CoA + Oxaloacetate | cytosol | - | WP_002266246.1 or SMU85_RS06915 | -
Acetoacetyl Coenzyme A:Acetate Coa-Transferase | Acetoacetate + ATP + CoA => Acetoacetyl-CoA + AMP + Diphosphate | cytosol | 6.2.1.16 | unknown gene and SMU85_RS04740 | -
ATP:branched-chain-fatty-acid 1-phosphotransferase | ATP + H+ + Isobutyrate, 2-Methylpropanoate <=> 2-Methylpropanoyl phosphate + ADP | cytosol | - | WP_002297854.1 | -
3-Oxopropanoate:NADP+ oxidoreductase (decarboxylating, CoA-acetylating) | CoA + 3-oxopropanoate + NADP+ <=> H+ + Malonyl-CoA + NADPH | cytosol | - | I6L88_RS04405 or SMU85_RS04430 | -

Subsystem: Propanoate metabolism